One subsystem of KBase model GCF_000175215.2, a genome-scale metabolic model of Asticcacaulis excentricus CB 48: 9 reactions and 6 genes.
The model file names no subsystems; reactions are grouped by the subsystem or pathway that their identifiers have in BiGG, VMH, KEGG or MetaCyc, so a group may be only a fragment of its pathway.

1. N6-Acetyl-LL-2,6-diaminoheptanedioate amidohydrolase, EC 3.5.1.47
   H2O + N-acetyl-LL-2,6-diaminopimelate ⇌ Acetate + LL-2,6-Diaminopimelate  (cytosol)
   Genes: ASTEX_RS06595
   KEGG R02733

2. LL-2,6-Diaminoheptanedioate 2-epimerase, EC 5.1.1.7
   LL-2,6-Diaminopimelate ⇌ meso-2,6-Diaminopimelate  (cytosol)
   Genes: ASTEX_RS01305
   KEGG R02735

3. UDP-N-acetylmuramoyl-L-alanyl-D-glutamate:(L)-meso-2,6-diaminoheptanedioate gamma-ligase (ADP-forming), EC 6.3.2.13
   ATP + meso-2,6-Diaminopimelate + UDP-N-acetylmuramoyl-L-alanyl-D-glutamate → ADP + Phosphate + H+ + UDP-N-acetylmuramoyl-L-alanyl-D-gamma-glutamyl-meso-2-6-diaminopimelate  (cytosol)
   Genes: ASTEX_RS09160
   KEGG R02788

4. UDP-N-acetylmuramoyl-L-alanyl-D-glutamyl-meso-2,6-diaminoheptanedioate:D-alanyl-D-alanine ligase(ADP-forming), EC 6.3.2.10, 6.3.2.15
   ATP + Ala-Ala + UDP-N-acetylmuramoyl-L-alanyl-D-gamma-glutamyl-meso-2-6-diaminopimelate → ADP + Phosphate + H+ + UDP-N-acetylmuramoyl-L-alanyl-D-glutamyl-6-carboxy-L-lysyl-D-alanyl- D-alanine  (cytosol)
   KEGG R04617

5. meso-2,6-diaminoheptanedioate carboxy-lyase (L-lysine-forming), EC 4.1.1.20
   H+ + meso-2,6-Diaminopimelate → CO2 + L-Lysine  (cytosol)
   Genes: ASTEX_RS02485
   KEGG R00451

6. N-Succinyl-LL-2,6-diaminoheptanedioate amidohydrolase, EC 3.5.1.18
   H2O + N-Succinyl-L-2,6-diaminopimelate ⇌ Succinate + LL-2,6-Diaminopimelate  (cytosol)
   Genes: ASTEX_RS04420
   KEGG R02734

7. rxn03012, EC 3.5.99.-
   L-2-Amino-6-oxopimelate → H2O + H+ + tetrahydrodipicolinate  (cytosol)
   KEGG R04336

8. Succinyl-CoA:2,3,4,5-tetrahydropyridine-2,6-dicarboxylate N-succinyltransferase, EC 2.3.1.117
   CoA + N-Succinyl-L-2-amino-6-oxopimelate → H2O + Succinyl-CoA + tetrahydrodipicolinate  (cytosol)
   Genes: ASTEX_RS08585
   KEGG R04365

9. 2,3,4,5-Tetrahydrodipicolinate:NADP+ oxidoreductase, EC 1.3.1.26
   NADPH + H+ + Dihydrodipicolinate → NADP + tetrahydrodipicolinate  (cytosol)
   KEGG R04199

Subsystem: Lysine biosynthesis